Cardiolipin Biosynthesis CL(i-14:0/i-14:0/a-15:0/i-24:0)[rac] (SMP0505150)

Organism: Mus musculus
Category: Metabolite Pathway / Metabolic

Summary
Cardiolipin (CL) is an important component of the inner mitochondrial membrane where it constitutes about 20% of the total lipid composition. It is essential for the optimal function of numerous enzymes that are involved in mitochondrial energy metabolism (Wikipedia). Cardiolipin biosynthesis occurs mainly in the mitochondria, but there also exists an alternative synthesis route for CDP-diacylglycerol that takes place in the endoplasmic reticulum. This second route may supplement this pathway. All membrane-localized enzymes are coloured dark green in the image. First, dihydroxyacetone phosphate (or glycerone phosphate) from glycolysis is used by the cytosolic enzyme glycerol-3-phosphate dehydrogenase [NAD(+)] to synthesize sn-glycerol 3-phosphate. Second, the mitochondrial outer membrane enzyme glycerol-3-phosphate acyltransferase esterifies an acyl-group to the sn-1 position of sn-glycerol 3-phosphate to form 1-acyl-sn-glycerol 3-phosphate (lysophosphatidic acid or LPA). Third, the enzyme 1-acyl-sn-glycerol-3-phosphate acyltransferase converts LPA into phosphatidic acid (PA or 1,2-diacyl-sn-glycerol 3-phosphate) by esterifying an acyl-group to the sn-2 position of the glycerol backbone. PA is then transferred to the inner mitochondrial membrane to continue cardiolipin synthesis. Fourth, magnesium-dependent phosphatidate cytidylyltransferase catalyzes the conversion of PA into CDP-diacylglycerol. Fifth, CDP-diacylglycerol--glycerol-3-phosphate 3-phosphatidyltransferase synthesizes phosphatidylglycerophosphate (PGP). Sixth, phosphatidylglycerophosphatase and protein-tyrosine phosphatase dephosphorylates PGP to form phosphatidylglycerol (PG). Last, cardiolipin synthase catalyzes the synthesis of cardiolipin by transferring a phosphatidyl group from a second CDP-diacylglycerol to PG. It requires a divalent metal cation cofactor.

References
PMID 3027100, PMID 3755721, PMID 3015943, PMID 1721057, PMID 16682971, PMID 16141072